Path2Models BMID000000141961: Citrate cycle (TCA cycle)
Organism: Methanobacterium sp. (strain AL-21)
20 reactions and 41 genes.
The model assigns no subsystems; reactions are grouped by the KEGG pathway of their KEGG reaction, so a group may be only a fragment of its pathway. Arrows are two-way because the pipeline did not curate directions.

1. oxalosuccinate carboxy-lyase (2-oxoglutarate-forming) (MNXR5404_i), EC 1.1.1.41, 1.1.1.42, 4.1.1.-
   H(+) + oxalatosuccinate(3-) <-> CO(2) + 2-oxoglutarate  (intracellular)

2. 2-oxoglutarate:ferredoxin oxidoreductase (decarboxylating) (MNXR3972_i), EC 1.2.7.3
   2 H(+) + CO(2) + 2 reduced ferredoxin + succinyl-CoA(5-) <-> CoA + 2 oxidized ferredoxin + 2-oxoglutarate  (intracellular)
   Genes: Metbo_2406 or Metbo_2407 or Metbo_2408 or Metbo_2409 or Metbo_2450 or Metbo_2451 or Metbo_2051

3. R00621 (MNXR59171_i), EC 1.2.4.2
   2 H(+) + 2-oxoglutarate + Thiamine diphosphate <-> CO(2) + 3-Carboxy-1-hydroxypropyl-ThPP  (intracellular)
   Genes: Metbo_2051 or Metbo_2406 or Metbo_2407 or Metbo_2408 or Metbo_2409 or Metbo_2450 or Metbo_2451

4. R03316 (MNXR59473_i), EC 1.2.4.2
   [Dihydrolipoyllysine-residue succinyltransferase] S-succinyldihydrolipoyllysine + Thiamine diphosphate <-> 3-Carboxy-1-hydroxypropyl-ThPP + Enzyme N6-(lipoyl)lysine  (intracellular)
   Genes: Metbo_2051 or Metbo_2406 or Metbo_2407 or Metbo_2408 or Metbo_2409 or Metbo_2450 or Metbo_2451

5. enzyme N6-(dihydrolipoyl)lysine:NAD+ oxidoreductase (MNXR60456_i), EC 1.8.1.4
   H(+) + NADH(2-) + Enzyme N6-(lipoyl)lysine <-> dihydrolipoylprotein + NAD(+)  (intracellular)
   Genes: Metbo_2051 or Metbo_2406 or Metbo_2407 or Metbo_2408 or Metbo_2409 or Metbo_2450 or Metbo_2451 or Metbo_0487 or Metbo_0488 or Metbo_0489 or Metbo_0490

6. succinyl-CoA:enzyme N6-(dihydrolipoyl)lysine S-succinyltransferase (MNXR15076_i), EC 2.3.1.61
   dihydrolipoylprotein + succinyl-CoA(5-) <-> CoA + [Dihydrolipoyllysine-residue succinyltransferase] S-succinyldihydrolipoyllysine  (intracellular)
   Genes: Metbo_2051 or Metbo_2406 or Metbo_2407 or Metbo_2408 or Metbo_2409 or Metbo_2450 or Metbo_2451

7. acetyl-CoA:enzyme N6-(dihydrolipoyl)lysine S-acetyltransferase (MNXR15075_i), EC 2.3.1.12
   dihydrolipoylprotein + acetyl-CoA(4-) <-> CoA + [Dihydrolipoyllysine-residue acetyltransferase] S-acetyldihydrolipoyllysine  (intracellular)
   Genes: Metbo_2051 or Metbo_0487 or Metbo_0488 or Metbo_0489 or Metbo_0490

8. R03270 (MNXR59470_i), EC 1.2.4.1
   H(+) + [Dihydrolipoyllysine-residue acetyltransferase] S-acetyldihydrolipoyllysine + Thiamine diphosphate <-> 2-Hydroxyethyl-ThPP + Enzyme N6-(lipoyl)lysine  (intracellular)
   Genes: Metbo_2051 or Metbo_0487 or Metbo_0488 or Metbo_0489 or Metbo_0490

9. pyruvate:thiamin diphosphate acetaldehydetransferase (decarboxylating) (MNXR59103_i), EC 1.2.4.1, 2.2.1.6, 4.1.1.1
   H(+) + H(+) + pyruvate + Thiamine diphosphate <-> CO(2) + 2-Hydroxyethyl-ThPP  (intracellular)
   Genes: Metbo_0092 or Metbo_0093 or Metbo_0566 or Metbo_2051 or Metbo_0487 or Metbo_0488 or Metbo_0489 or Metbo_0490

10. pyruvate:ferredoxin 2-oxidoreductase (CoA-acetylating) (MNXR56605_i), EC 1.2.7.-, 1.2.7.1
   H(+) + CO(2) + reduced ferredoxin + acetyl-CoA(4-) <-> CoA + oxidized ferredoxin + pyruvate  (intracellular)
   Genes: Metbo_0487 or Metbo_0488 or Metbo_0489 or Metbo_0490 or Metbo_2051 or MetaCyc_GI5U_507_MONOMER or MetaCyc_GI5U_2502_MONOMER or MetaCyc_GI5U_505_MONOMER or MetaCyc_GI5U_506_MONOMER or MetaCyc_GI5U_508_MONOMER

11. Pyruvate:carbon-dioxide ligase (ADP-forming) (MNXR4112_i), EC 6.4.1.1
   pyruvate + ATP + bicarbonate <-> H(+) + oxaloacetate + ADP + phosphate  (intracellular)
   Genes: Metbo_0395 or Metbo_0764 or MetaCyc_GI5U_410_MONOMER or MetaCyc_GI5U_790_MONOMER

12. acetyl-CoA:oxaloacetate C-acetyltransferase (thioester-hydrolysing) (MNXR1298_i), EC 2.3.3.1, 2.3.3.3, 4.1.3.7
   H2O + acetyl-CoA(4-) + oxaloacetate <-> H(+) + CoA + citrate  (intracellular)
   Genes: Metbo_0430 or Metbo_0476 or MetaCyc_GI5U_445_MONOMER or MetaCyc_GI5U_494_MONOMER

13. acetyl-CoA:oxaloacetate C-acetyltransferase [(pro-S)-carboxymethyl-forming, ADP-phosphorylating] (MNXR389_i), EC 2.3.3.8, 4.1.3.6
   CoA + citrate + ATP <-> acetyl-CoA(4-) + oxaloacetate + ADP + phosphate  (intracellular)
   Genes: Metbo_0430 or Metbo_0476

14. (S)-malate:NAD+ oxidoreductase (MNXR3464_i), EC 1.1.1.299, 1.1.1.37, 1.1.1.38
   H(+) + NADH(2-) + oxaloacetate <-> NAD(+) + (S)-malate  (intracellular)
   Genes: Metbo_0579 or MetaCyc_GI5U_602_MONOMER

15. (S)-malate hydro-lyase (fumarate-forming) (MNXR2338_i), EC 4.2.1.2
   H2O + fumarate(2-) <-> (S)-malate  (intracellular)
   Genes: Metbo_0382 or Metbo_0429 or Metbo_0484 or Metbo_0744 or MetaCyc_GI5U_502_MONOMER or MetaCyc_GI5U_769_MONOMER

16. citrate hydro-lyase (cis-aconitate-forming) (MNXR443_i), EC 4.2.1.3, 4.2.1.4
   H2O + cis-aconitate(3-) <-> citrate  (intracellular)

17. Succinate:CoA ligase (ADP-forming) (MNXR4958_i), EC 6.2.1.4, 6.2.1.5
   ADP + phosphate + succinyl-CoA(5-) <-> CoA + succinate(2-) + ATP  (intracellular)
   Genes: Metbo_0628 or Metbo_2405

18. Succinate:CoA ligase (GDP-forming) (MNXR55927_i), EC 6.2.1.4
   H(+) + CoA + succinate(2-) + GTP <-> GDP(2-) + phosphate + succinyl-CoA(5-)  (intracellular)
   Genes: Metbo_0628 or Metbo_2405

19. Succinate:CoA ligase (IDP-forming) (MNXR59181_i), EC 6.2.1.4
   H(+) + phosphate + IDP + succinyl-CoA(5-) <-> CoA + succinate(2-) + ITP(3-)  (intracellular)
   Genes: Metbo_0628 or Metbo_2405

20. Succinate:ubiquinone oxidoreductase (MNXR35686_i), EC 1.3.5.1
   succinate(2-) + Ubiquinone <-> Ubiquinol + fumarate(2-)  (intracellular)
   Genes: Metbo_0043 or Metbo_0664 or Metbo_2112 or Metbo_2113